One subsystem of LPlantarum (Anna-cell/mimeco), a genome-scale metabolic model of an organism or community that the file does not name: 3 reactions and 5 genes.

1. L-Tryptophan:2-oxoglutarate aminotransferase, EC 2.6.1.1, 2.6.1.57, 2.6.1.27
   2-Oxoglutarate + L-Tryptophan <=> L-Glutamate + Indolepyruvate  (cytosol)
   Genes: WP_003642620.1 or WP_003643296.1 or WP_016511714.1 or WP_025015639.1

2. 5-Hydroxy-L-tryptophan:2-oxoglutarate aminotransferase, EC 2.6.1.1, 2.6.1.57, 2.6.1.27
   2-Oxoglutarate + 5-Hydroxy-L-tryptophan <=> L-Glutamate + 5-Hydroxyindolepyruvate  (cytosol)
   Genes: WP_003642620.1 or WP_003643296.1 or WP_016511714.1 or WP_025015639.1

3. 3-(indol-3-yl)pyruvate carboxy-lyase [(2-indol-3-yl)acetaldehyde-forming], EC 4.1.1.43
   H+ + Indolepyruvate => CO2 + Indoleacetaldehyde  (cytosol)
   Genes: WP_022638187.1

Subsystem: L-tryptophan degradation VIII (to tryptophol)